334413.6 (emmamglass/PATHGENN): Histidine metabolism
Organism: Finegoldia magna ATCC 29328
6 reactions and 4 genes.
The model file names no subsystems; reactions are grouped by the subsystem or pathway that their identifiers have in BiGG, VMH, KEGG or MetaCyc, so a group may be only a fragment of its pathway.
The model names genes by KEGG entries, such as fma:FMG_0406. These are probably homologs, not this organism's own genes.

1. HISTIDPHOS-RXN (rxn30698_c), EC 3.1.3.15
   L-histidinol-phosphate + H2O → L-Histidinol + Phosphate  (cytosol)
   Genes: fma:FMG_0406

2. Histidinol dehydrogenase (rxn19896_c), EC 1.1.1.23
   NAD + L-Histidinol ⇌ NADH + H+ + L-Histidinal  (cytosol)
   Genes: bcv:Bcav_2396

3. Histidinal dehydrogenase (rxn19892_c), EC 1.1.1.23
   L-Histidinal + H2O + NAD ⇌ NADH + 2 H+ + L-Histidine  (cytosol)
   Genes: bcv:Bcav_2396

4. L-Histidine Carboxy-Lyase (Histamine-Forming) (rxn00866_c), EC 4.1.1.22, 4.1.1.28
   H+ + L-Histidine → Histamine + CO2  (cytosol)

5. Imidazole acetaldehyde:NAD+ oxidoreductase (rxn32516_c), EC 1.2.1.3
   Imidazole acetaldehyde + H2O + NAD ⇌ 4-Imidazoleacetate + NADH + 2 H+  (cytosol)
   Genes: fma:FMG_1327

6. 5-Formiminotetrahydrofolate:L-glutamate N-formiminotransferase (rxn01641_c), EC 2.1.2.5
   5-Formiminotetrahydrofolate + L-Glutamate ⇌ N-Formimino-L-glutamate + Tetrahydrofolate  (cytosol)
   Genes: blq:L21SP5_03905

Genes: fma:FMG_0406, fma:FMG_1327, bcv:Bcav_2396, blq:L21SP5_03905